One subsystem of 658655.0 (lanl/friendlyNets), a genome-scale metabolic model of Lachnospiraceae bacterium 1_4_56FAA: 8 reactions and 8 genes.
The model file names no subsystems; reactions are grouped by the subsystem or pathway that their identifiers have in BiGG, VMH, KEGG or MetaCyc, so a group may be only a fragment of its pathway.

1. ATP:4-amino-5-hydroxymethyl-2-methylpyrimidine 5-phosphotransferase, EC 2.7.1.49
   Toxopyrimidine + ATP => 4-Amino-5-phosphomethyl-2-methylpyrimidine + ADP + H+  (cytosol)
   Genes: EGN38272.1

2. ATP:4-amino-2-methyl-5-phosphomethylpyrimidine phosphotransferase, EC 2.7.4.7
   ATP + H+ + 4-Amino-5-phosphomethyl-2-methylpyrimidine => ADP + 4-Amino-2-methyl-5-diphosphomethylpyrimidine  (cytosol)
   Genes: EGN38272.1

3. 2-methyl-4-amino-5-hydroxymethylpyrimidine-diphosphate:4-methyl-5-(2-phosphoethyl)-thiazole 2-methyl-4-aminopyridine-5-methenyltransferase, EC 2.5.1.3
   4-Methyl-5--2-phosphoethyl-thiazole + 4-Amino-2-methyl-5-diphosphomethylpyrimidine => Thiamine phosphate + PPi  (cytosol)
   Genes: EGN38273.1

4. ATP:thiamin-phosphate phosphotransferase, EC 2.7.4.16
   ATP + H+ + Thiamine phosphate => ADP + TPP  (cytosol)
   Genes: EGN38253.1

5. thiamine-phosphate diphosphorylase, EC 2.5.1.3
   2-(2-Carboxy-4-methylthiazol-5-yl)ethyl phosphate + 2 H+ + 4-Amino-2-methyl-5-diphosphomethylpyrimidine => CO2 + PPi + Thiamine phosphate  (cytosol)
   Genes: EGN38273.1

6. thiC (gene name), EC 4.1.99.17
   S-Adenosyl-L-methionine + AIR <=> CO + Formate + L-Methionine + H+ + 4-Amino-5-phosphomethyl-2-methylpyrimidine + 5'-Deoxyadenosine  (cytosol)
   Genes: EGN38271.1

7. ATP:thiamine diphosphotransferase, EC 2.7.6.2
   ATP + Thiamin => TPP + AMP + H+  (cytosol)
   Genes: EGN36684.1 or EGN38270.1

8. 1-Deoxy-D-xylulose-5-phosphate pyruvate-lyase (carboxylating), EC 2.2.1.7
   Pyruvate + H+ + Glyceraldehyde3-phosphate => CO2 + 1-deoxy-D-xylulose5-phosphate  (cytosol)
   Genes: EGN38523.1 or EGN38522.1

Subsystem: Thiamine metabolism